AGORA2 Escherichia coli KTE182: Transport, periplasmatic (part 5 of 6)
Organism: Escherichia coli KTE182
1137 reactions.

- ATP [cytosol] + H2O [cytosol] + 3-(n-Morpholino)Propanesulfonic Acid [periplasm] => ADP [cytosol] + H+ [cytosol] + 3-(n-Morpholino)Propanesulfonic Acid [cytosol] + phosphate [cytosol]. MOPS transport via ABC system, periplasmatic, no gene assigned.
- Menaquinone 7 [cytosol] => Menaquinone 7 [periplasm]. Menaquinone 7 secretion, periplasmatic, no gene assigned.
- Menaquinone 7 [extracellular space] <=> Menaquinone 7 [periplasm]. Menaquinone 7 diffusion extracellular to periplasm, no gene assigned.
- Morphine 3-Glucuronide [extracellular space] <=> Morphine 3-Glucuronide [periplasm]. Morphine 3-Glucuronide diffusion extracellular to periplasm, no gene assigned.
- H+ [periplasm] + Morphine 3-Glucuronide [periplasm] => H+ [cytosol] + Morphine 3-Glucuronide [cytosol]. Glucuronate transport in via proton symport Morphine 3-Glucuronide, periplasmatic, no gene assigned.
- Morphine 6-Glucuronide [extracellular space] <=> Morphine 6-Glucuronide [periplasm]. Morphine 6-Glucuronide diffusion extracellular to periplasm, no gene assigned.
- H+ [periplasm] + Morphine 6-Glucuronide [periplasm] => H+ [cytosol] + Morphine 6-Glucuronide [cytosol]. Glucuronate transport in via proton symport Morphine 6-Glucuronide, periplasmatic, no gene assigned.
- Morphine [cytosol] => Morphine [periplasm]. beta-glucuronidase reaction product export Morphine, periplasmatic, no gene assigned.
- Morphine [extracellular space] <=> Morphine [periplasm]. Morphine diffusion extracellular to periplasm, no gene assigned.
- methanesulfonate [extracellular space] <=> methanesulfonate [periplasm]. methanesulfonate diffusion extracellular to periplasm, no gene assigned.
- ATP [cytosol] + H2O [cytosol] + methanesulfonate [periplasm] => ADP [cytosol] + H+ [cytosol] + methanesulfonate [cytosol] + phosphate [cytosol]. methanesulfonate transport via ABC system (periplasm), periplasmatic, no gene assigned.
- 5-Methyltetrahydrofolate [cytosol] => 5-Methyltetrahydrofolate [periplasm]. Transport of Thf, Extracellular , periplasmatic, no gene assigned.
- Metronidazole Beta-D-Glucuronide [extracellular space] <=> Metronidazole Beta-D-Glucuronide [periplasm]. Metronidazole Beta-D-Glucuronide diffusion extracellular to periplasm, no gene assigned.
- H+ [periplasm] + Metronidazole Beta-D-Glucuronide [periplasm] => H+ [cytosol] + Metronidazole Beta-D-Glucuronide [cytosol]. Glucuronate transport in via proton symport Metronidazole Beta-D-Glucuronide, periplasmatic, no gene assigned.
- Metronidazole [cytosol] => Metronidazole [periplasm]. beta-glucuronidase reaction product export Metronidazole, periplasmatic, no gene assigned.
- Metronidazole [extracellular space] <=> Metronidazole [periplasm]. Metronidazole diffusion extracellular to periplasm, no gene assigned.
- Sodium [extracellular space] <=> Sodium [periplasm]. Sodium diffusion extracellular to periplasm, no gene assigned.
- H+ [cytosol] + Nicotinate [cytosol] <=> H+ [periplasm] + Nicotinate [periplasm]. Nicotinic acid transport by proton symport reversible, periplasmatic, no gene assigned.
- Nicotinate [extracellular space] <=> Nicotinate [periplasm]. Nicotinate diffusion extracellular to periplasm, no gene assigned.
- H+ [periplasm] + Sodium [cytosol] <=> H+ [cytosol] + Sodium [periplasm]. Sodium Proton Antiporter (H:Na Is 1:1), periplasmatic, no gene assigned.
- H+ [cytosol] + Nicotinamide [cytosol] <=> H+ [periplasm] + Nicotinamide [periplasm]. Nicotinamide transport by proton symport reversible, periplasmatic, no gene assigned.
- Nicotinamide [extracellular space] <=> Nicotinamide [periplasm]. Nicotinamide diffusion extracellular to periplasm, no gene assigned.
- Ammonium [periplasm] <=> Ammonium [cytosol]. Transport of Ammonium ion, periplasmatic, no gene assigned.
- Ammonium [extracellular space] <=> Ammonium [periplasm]. Ammonium diffusion extracellular to periplasm, no gene assigned.
- NMN [extracellular space] <=> NMN [periplasm]. NMN diffusion extracellular to periplasm, no gene assigned.
- NMN [periplasm] => NMN [cytosol]. NMN permease, periplasmatic, no gene assigned.
- Nitrite [extracellular space] <=> Nitrite [periplasm]. Nitrite diffusion extracellular to periplasm, no gene assigned.
- H+ [periplasm] + Nitrite [periplasm] => H+ [cytosol] + Nitrite [cytosol]. nitrite transport in via proton symport, irreversible, periplasmatic, no gene assigned.
- Nitrite [cytosol] + Nitrate [periplasm] => Nitrite [periplasm] + Nitrate [cytosol]. nitrate transport in via nitrite antiport, periplasmatic, no gene assigned.
- Nitrate [extracellular space] <=> Nitrate [periplasm]. Nitrate diffusion extracellular to periplasm, no gene assigned.
- ATP [cytosol] + H2O [cytosol] + Nitrate [periplasm] => ADP [cytosol] + H+ [cytosol] + Nitrate [cytosol] + phosphate [cytosol]. nitrate transport via ABC system, periplasmatic (EC 3.6.3.26), no gene assigned.
- H+ [periplasm] + Nitrate [periplasm] => H+ [cytosol] + Nitrate [cytosol]. nitrate transport in via proton symport, periplasmatic, no gene assigned.
- Nisoldipine (M5) Glucuronide [extracellular space] <=> Nisoldipine (M5) Glucuronide [periplasm]. Nisoldipine (M5) Glucuronide diffusion extracellular to periplasm, no gene assigned.
- H+ [periplasm] + Nisoldipine (M5) Glucuronide [periplasm] => H+ [cytosol] + Nisoldipine (M5) Glucuronide [cytosol]. Glucuronate transport in via proton symport Nisoldipine (M5) Glucuronide, periplasmatic, no gene assigned.
- Nisoldipine (M5) [cytosol] => Nisoldipine (M5) [periplasm]. beta-glucuronidase reaction product export Nisoldipine (M5), periplasmatic, no gene assigned.
- Nisoldipine (M5) [extracellular space] <=> Nisoldipine (M5) [periplasm]. Nisoldipine (M5) diffusion extracellular to periplasm, no gene assigned.
- Norverapamil Glucuronide [extracellular space] <=> Norverapamil Glucuronide [periplasm]. Norverapamil Glucuronide diffusion extracellular to periplasm, no gene assigned.
- H+ [periplasm] + Norverapamil Glucuronide [periplasm] => H+ [cytosol] + Norverapamil Glucuronide [cytosol]. Glucuronate transport in via proton symport Norverapamil Glucuronide, periplasmatic, no gene assigned.
- Norverapamil [extracellular space] <=> Norverapamil [periplasm]. Norverapamil diffusion extracellular to periplasm, no gene assigned.
- N-Hydroxylated Phenacetin Glucuronide [extracellular space] <=> N-Hydroxylated Phenacetin Glucuronide [periplasm]. N-Hydroxylated Phenacetin Glucuronide diffusion extracellular to periplasm, no gene assigned.
- N-Hydroxylated Phenacetin Glucuronide [periplasm] + H+ [periplasm] => N-Hydroxylated Phenacetin Glucuronide [cytosol] + H+ [cytosol]. Glucuronate transport in via proton symport N-Hydroxylated Phenacetin Glucuronide, periplasmatic, no gene assigned.
- N-Hydroxylated Phenacetin [cytosol] => N-Hydroxylated Phenacetin [periplasm]. beta-glucuronidase reaction product export N-Hydroxylated Phenacetin, periplasmatic, no gene assigned.
- N-Hydroxylated Phenacetin [extracellular space] <=> N-Hydroxylated Phenacetin [periplasm]. N-Hydroxylated Phenacetin diffusion extracellular to periplasm, no gene assigned.
- O2 [periplasm] => O2 [cytosol]. O2 transport in via diffusion, periplasmatic, no gene assigned.
- O2 [extracellular space] <=> O2 [periplasm]. O2 diffusion extracellular to periplasm, no gene assigned.
- octadecanoate (n-C18:0) [extracellular space] <=> octadecanoate (n-C18:0) [periplasm]. octadecanoate (n-C18:0) diffusion extracellular to periplasm, no gene assigned.
- H+ [periplasm] + octadecanoate (n-C18:0) [periplasm] => H+ [cytosol] + octadecanoate (n-C18:0) [cytosol]. Octadecanoate transport via proton symport, periplasmatic, no gene assigned.
- O-Desmethylepigalantamine Glucuronide [extracellular space] <=> O-Desmethylepigalantamine Glucuronide [periplasm]. O-Desmethylepigalantamine Glucuronide diffusion extracellular to periplasm, no gene assigned.
- H+ [periplasm] + O-Desmethylepigalantamine Glucuronide [periplasm] => H+ [cytosol] + O-Desmethylepigalantamine Glucuronide [cytosol]. Glucuronate transport in via proton symport O-Desmethylepigalantamine Glucuronide, periplasmatic, no gene assigned.
- O-Desmethylepigalantamine [cytosol] => O-Desmethylepigalantamine [periplasm]. beta-glucuronidase reaction product export O-Desmethylepigalantamine, periplasmatic, no gene assigned.
- O-Desmethylepigalantamine [extracellular space] <=> O-Desmethylepigalantamine [periplasm]. O-Desmethylepigalantamine diffusion extracellular to periplasm, no gene assigned.
- O-Desmethylgalantamine Glucuronide [extracellular space] <=> O-Desmethylgalantamine Glucuronide [periplasm]. O-Desmethylgalantamine Glucuronide diffusion extracellular to periplasm, no gene assigned.
- H+ [periplasm] + O-Desmethylgalantamine Glucuronide [periplasm] => H+ [cytosol] + O-Desmethylgalantamine Glucuronide [cytosol]. Glucuronate transport in via proton symport O-Desmethylgalantamine Glucuronide, periplasmatic, no gene assigned.
- O-Desmethylgalantamine [cytosol] => O-Desmethylgalantamine [periplasm]. beta-glucuronidase reaction product export O-Desmethylgalantamine, periplasmatic, no gene assigned.
- O-Desmethylgalantamine [extracellular space] <=> O-Desmethylgalantamine [periplasm]. O-Desmethylgalantamine diffusion extracellular to periplasm, no gene assigned.
- Etravarine Monohydroxylated Glucuronide (M7) [extracellular space] <=> Etravarine Monohydroxylated Glucuronide (M7) [periplasm]. Etravarine Monohydroxylated Glucuronide (M7) diffusion extracellular to periplasm, no gene assigned.
- H+ [periplasm] + Etravarine Monohydroxylated Glucuronide (M7) [periplasm] => H+ [cytosol] + Etravarine Monohydroxylated Glucuronide (M7) [cytosol]. Glucuronate transport in via proton symport Etravarine Monohydroxylated Glucuronide (M7), periplasmatic, no gene assigned.
- Etravarine Monohydroxylated (M1, M2, M3) [cytosol] => Etravarine Monohydroxylated (M1, M2, M3) [periplasm]. beta-glucuronidase reaction product export Etravarine Monohydroxylated (M1  M2  M3), periplasmatic, no gene assigned.
- Etravarine Monohydroxylated (M1, M2, M3) [extracellular space] <=> Etravarine Monohydroxylated (M1, M2, M3) [periplasm]. Etravarine Monohydroxylated (M1, M2, M3) diffusion extracellular to periplasm, no gene assigned.
- Phenobarbital O-Glucuronide [extracellular space] <=> Phenobarbital O-Glucuronide [periplasm]. Phenobarbital O-Glucuronide diffusion extracellular to periplasm, no gene assigned.
- H+ [periplasm] + Phenobarbital O-Glucuronide [periplasm] => H+ [cytosol] + Phenobarbital O-Glucuronide [cytosol]. Glucuronate transport in via proton symport Phenobarbital O-Glucuronide, periplasmatic, no gene assigned.
- P-Hydroxyphenobarbital [cytosol] => P-Hydroxyphenobarbital [periplasm]. beta-glucuronidase reaction product export P-Hydroxyphenobarbital, periplasmatic, no gene assigned.
- P-Hydroxyphenobarbital [extracellular space] <=> P-Hydroxyphenobarbital [periplasm]. P-Hydroxyphenobarbital diffusion extracellular to periplasm, no gene assigned.
- oxalate(2-) [cytosol] => oxalate(2-) [periplasm]. Oxalate secretion by diffusion, periplasmatic, no gene assigned.
- oxalate(2-) [extracellular space] <=> oxalate(2-) [periplasm]. oxalate(2-) diffusion extracellular to periplasm, no gene assigned.
- phenylacetate [extracellular space] <=> phenylacetate [periplasm]. phenylacetate diffusion extracellular to periplasm, no gene assigned.
- H+ [periplasm] + phenylacetate [periplasm] <=> H+ [cytosol] + phenylacetate [cytosol]. phenylacetate transport in via proton symporter, periplasmatic, no gene assigned.
- Lead [extracellular space] <=> Lead [periplasm]. Lead diffusion extracellular to periplasm, no gene assigned.
- ATP [cytosol] + H2O [cytosol] + Lead [cytosol] => ADP [cytosol] + H+ [cytosol] + Lead [periplasm] + phosphate [cytosol]. Lead (Pb+2) ABC transporter, periplasmatic, no gene assigned.
- p-Cresol [extracellular space] <=> p-Cresol [periplasm]. p-Cresol diffusion extracellular to periplasm, no gene assigned.
- H+ [periplasm] + p-Cresol [periplasm] <=> H+ [cytosol] + p-Cresol [cytosol]. p-cresol transport via proton symport, periplasmatic, no gene assigned.
- Protoheme [extracellular space] <=> Protoheme [periplasm]. Protoheme diffusion extracellular to periplasm, no gene assigned.
- ATP [cytosol] + H2O [cytosol] + Protoheme [periplasm] => ADP [cytosol] + H+ [cytosol] + Protoheme [cytosol] + phosphate [cytosol]. Heme transport via ABC system, periplasmatic, no gene assigned.
- L-phenylalanine [extracellular space] <=> L-phenylalanine [periplasm]. L-phenylalanine diffusion extracellular to periplasm, no gene assigned.
- H+ [periplasm] + L-phenylalanine [periplasm] => H+ [cytosol] + L-phenylalanine [cytosol]. L-phenylalanine transport via proton symport, periplasmatic, no gene assigned.
- L-phenylalanine [periplasm] <=> L-phenylalanine [cytosol]. Transport of L-Phenylalanine  via Diffusion, periplasmatic, no gene assigned.
- 3-(3-Hydroxyphenyl)Propionate Glucuronide [extracellular space] <=> 3-(3-Hydroxyphenyl)Propionate Glucuronide [periplasm]. 3-(3-Hydroxyphenyl)Propionate Glucuronide diffusion extracellular to periplasm, no gene assigned.
- H+ [periplasm] + 3-(3-Hydroxyphenyl)Propionate Glucuronide [periplasm] => H+ [cytosol] + 3-(3-Hydroxyphenyl)Propionate Glucuronide [cytosol]. Glucuronate transport in via proton symport 3-(3-Hydroxyphenyl)Propionate Glucuronide, periplasmatic, no gene assigned.
- p-hydroxyphenylpropionic acid [cytosol] => p-hydroxyphenylpropionic acid [periplasm]. beta-glucuronidase reaction product export 3-(3-hydroxyphenyl)propionate, periplasmatic, no gene assigned.
- p-hydroxyphenylpropionic acid [extracellular space] <=> p-hydroxyphenylpropionic acid [periplasm]. p-hydroxyphenylpropionic acid diffusion extracellular to periplasm, no gene assigned.
- Phenacetin Glucuronide [extracellular space] <=> Phenacetin Glucuronide [periplasm]. Phenacetin Glucuronide diffusion extracellular to periplasm, no gene assigned.
- H+ [periplasm] + Phenacetin Glucuronide [periplasm] => H+ [cytosol] + Phenacetin Glucuronide [cytosol]. Glucuronate transport in via proton symport Phenacetin Glucuronide, periplasmatic, no gene assigned.
- Pimelate [extracellular space] <=> Pimelate [periplasm]. Pimelate diffusion extracellular to periplasm, no gene assigned.
- Pimelate [periplasm] <=> Pimelate [cytosol]. pimelate transport via diffusion, reversible, periplasmatic, no gene assigned.
- ATP [cytosol] + H2O [cytosol] + phosphate [periplasm] => ADP [cytosol] + H+ [cytosol] + 2 phosphate [cytosol]. phosphate transport via ABC system, periplasmatic, no gene assigned.
- H+ [periplasm] + phosphate [periplasm] => H+ [cytosol] + phosphate [cytosol]. PIt6b irreversible, periplasmatic, no gene assigned.
- 3 Sodium [periplasm] + phosphate [periplasm] => 3 Sodium [cytosol] + phosphate [cytosol]. PIt7ir, periplasmatic, no gene assigned.
- phosphate [extracellular space] <=> phosphate [periplasm]. hydrogenphosphate diffusion extracellular to periplasm, no gene assigned.
- (R)-Pantothenate [extracellular space] <=> (R)-Pantothenate [periplasm]. (R)-Pantothenate diffusion extracellular to periplasm, no gene assigned.
- Sodium [periplasm] + (R)-Pantothenate [periplasm] => Sodium [cytosol] + (R)-Pantothenate [cytosol]. Pantothenate sodium symporter, periplasmatic, no gene assigned.
- H+ [cytosol] + Propionate [cytosol] <=> H+ [periplasm] + Propionate [periplasm]. Propionate transport via proton symport reversible, periplasmatic, no gene assigned.
- Propionate [extracellular space] <=> Propionate [periplasm]. propionate diffusion extracellular to periplasm, no gene assigned.
- Diphosphate [cytosol] => Diphosphate [periplasm]. Diphosphate exporter, periplasmatic, no gene assigned.
- Diphosphate [extracellular space] <=> Diphosphate [periplasm]. Diphosphate diffusion extracellular to periplasm, no gene assigned.
- Phenylpropanoate [extracellular space] <=> Phenylpropanoate [periplasm]. Phenylpropanoate diffusion extracellular to periplasm, no gene assigned.
- H+ [periplasm] + Phenylpropanoate [periplasm] <=> H+ [cytosol] + Phenylpropanoate [cytosol]. 3-phenylpropionate transport via proton symport, reversible, periplasmatic, no gene assigned.
- Probenecid Acyl Beta-D-Glucuronide [extracellular space] <=> Probenecid Acyl Beta-D-Glucuronide [periplasm]. Probenecid Acyl Beta-D-Glucuronide diffusion extracellular to periplasm, no gene assigned.
- H+ [periplasm] + Probenecid Acyl Beta-D-Glucuronide [periplasm] => H+ [cytosol] + Probenecid Acyl Beta-D-Glucuronide [cytosol]. Glucuronate transport in via proton symport Probenecid Acyl Beta-D-Glucuronide, periplasmatic, no gene assigned.
- Probenecid [cytosol] => Probenecid [periplasm]. beta-glucuronidase reaction product export Probenecid, periplasmatic, no gene assigned.
- Probenecid [extracellular space] <=> Probenecid [periplasm]. Probenecid diffusion extracellular to periplasm, no gene assigned.
- Prontosil Glucuronide [extracellular space] <=> Prontosil Glucuronide [periplasm]. Prontosil Glucuronide diffusion extracellular to periplasm, no gene assigned.
- H+ [periplasm] + Prontosil Glucuronide [periplasm] => H+ [cytosol] + Prontosil Glucuronide [cytosol]. Glucuronate transport in via proton symport Prontosil Glucuronide, periplasmatic, no gene assigned.
- Prontosil [cytosol] => Prontosil [periplasm]. beta-glucuronidase reaction product export Prontosil, periplasmatic, no gene assigned.
- Prontosil [extracellular space] <=> Prontosil [periplasm]. Prontosil diffusion extracellular to periplasm, no gene assigned.
- Propranolol Glucuronide [extracellular space] <=> Propranolol Glucuronide [periplasm]. Propranolol Glucuronide diffusion extracellular to periplasm, no gene assigned.
- H+ [periplasm] + Propranolol Glucuronide [periplasm] => H+ [cytosol] + Propranolol Glucuronide [cytosol]. Glucuronate transport in via proton symport Propranolol Glucuronide, periplasmatic, no gene assigned.
- Propranolol [cytosol] => Propranolol [periplasm]. beta-glucuronidase reaction product export Propranolol, periplasmatic, no gene assigned.
- Propranolol [extracellular space] <=> Propranolol [periplasm]. Propranolol diffusion extracellular to periplasm, no gene assigned.
- L-proline [extracellular space] <=> L-proline [periplasm]. L-proline diffusion extracellular to periplasm, no gene assigned.
- L-proline [periplasm] <=> L-proline [cytosol]. Transport of Proline via Pat4, periplasmatic, no gene assigned.
- ATP [cytosol] + H2O [cytosol] + L-proline [periplasm] => ADP [cytosol] + H+ [cytosol] + phosphate [cytosol] + L-proline [cytosol]. L-proline transport via ABC system, periplasmatic, no gene assigned.
- H+ [periplasm] + L-proline [periplasm] => H+ [cytosol] + L-proline [cytosol]. L proline transport in via proton symport, periplasmatic, no gene assigned.
- Sodium [periplasm] + L-proline [periplasm] => Sodium [cytosol] + L-proline [cytosol]. Na+/Proline-L Symporter, periplasmatic, no gene assigned.
- Paroxetine Mii Glucuronide [extracellular space] <=> Paroxetine Mii Glucuronide [periplasm]. Paroxetine Mii Glucuronide diffusion extracellular to periplasm, no gene assigned.
- H+ [periplasm] + Paroxetine Mii Glucuronide [periplasm] => H+ [cytosol] + Paroxetine Mii Glucuronide [cytosol]. Glucuronate transport in via proton symport Paroxetine Mii Glucuronide, periplasmatic, no gene assigned.
- Paroxetine Mii [cytosol] => Paroxetine Mii [periplasm]. beta-glucuronidase reaction product export Paroxetine Mii, periplasmatic, no gene assigned.
- Paroxetine Mii [extracellular space] <=> Paroxetine Mii [periplasm]. Paroxetine Mii diffusion extracellular to periplasm, no gene assigned.
- Paroxetine Mi Glucuronide [extracellular space] <=> Paroxetine Mi Glucuronide [periplasm]. Paroxetine Mi Glucuronide diffusion extracellular to periplasm, no gene assigned.
- H+ [periplasm] + Paroxetine Mi Glucuronide [periplasm] => H+ [cytosol] + Paroxetine Mi Glucuronide [cytosol]. Glucuronate transport in via proton symport Paroxetine Mi Glucuronide, periplasmatic, no gene assigned.
- Paroxetine Mi [cytosol] => Paroxetine Mi [periplasm]. beta-glucuronidase reaction product export Paroxetine Mi, periplasmatic, no gene assigned.
- Paroxetine Mi [extracellular space] <=> Paroxetine Mi [periplasm]. Paroxetine Mi diffusion extracellular to periplasm, no gene assigned.
- pitavastatin-glucuronide [extracellular space] <=> pitavastatin-glucuronide [periplasm]. pitavastatin-glucuronide diffusion extracellular to periplasm, no gene assigned.
- H+ [periplasm] + pitavastatin-glucuronide [periplasm] => H+ [cytosol] + pitavastatin-glucuronide [cytosol]. Glucuronate transport in via proton symport pitavastatin-glucuronide, periplasmatic, no gene assigned.
- pitavastatin [cytosol] => pitavastatin [periplasm]. beta-glucuronidase reaction product export pitavastatin, periplasmatic, no gene assigned.
- pitavastatin [extracellular space] <=> pitavastatin [periplasm]. pitavastatin diffusion extracellular to periplasm, no gene assigned.
- pravastatin glucuronide [extracellular space] <=> pravastatin glucuronide [periplasm]. pravastatin glucuronide diffusion extracellular to periplasm, no gene assigned.
- H+ [periplasm] + pravastatin glucuronide [periplasm] => H+ [cytosol] + pravastatin glucuronide [cytosol]. Glucuronate transport in via proton symport pravastatin glucuronide, periplasmatic, no gene assigned.
- pravastatin [cytosol] => pravastatin [periplasm]. beta-glucuronidase reaction product export pravastatin, periplasmatic, no gene assigned.
- pravastatin [extracellular space] <=> pravastatin [periplasm]. pravastatin diffusion extracellular to periplasm, no gene assigned.
- Pyridoxamine [extracellular space] <=> Pyridoxamine [periplasm]. Pyridoxamine diffusion extracellular to periplasm, no gene assigned.
- ATP [cytosol] + H2O [cytosol] + Pyridoxamine [periplasm] => ADP [cytosol] + H+ [cytosol] + phosphate [cytosol] + Pyridoxamine [cytosol]. Pyridoxamine transport via ECF transporter, periplasmatic, no gene assigned.
- Pyridoxine [extracellular space] <=> Pyridoxine [periplasm]. Pyridoxine diffusion extracellular to periplasm, no gene assigned.
- ATP [cytosol] + H2O [cytosol] + Pyridoxine [periplasm] => ADP [cytosol] + H+ [cytosol] + phosphate [cytosol] + Pyridoxine [cytosol]. Pyridoxine transport via ECF transporter, periplasmatic, no gene assigned.
- Pyridoxal [extracellular space] <=> Pyridoxal [periplasm]. Pyridoxal diffusion extracellular to periplasm, no gene assigned.
- ATP [cytosol] + H2O [cytosol] + Pyridoxal [periplasm] => ADP [cytosol] + H+ [cytosol] + phosphate [cytosol] + Pyridoxal [cytosol]. Pyridoxal transport via ECF transporter, periplasmatic, no gene assigned.
- Lactam N-Glucuronide Of R406 [extracellular space] <=> Lactam N-Glucuronide Of R406 [periplasm]. Lactam N-Glucuronide Of R406 diffusion extracellular to periplasm, no gene assigned.
- H+ [periplasm] + Lactam N-Glucuronide Of R406 [periplasm] => H+ [cytosol] + Lactam N-Glucuronide Of R406 [cytosol]. Glucuronate transport in via proton symport Lactam N-Glucuronide Of R406, periplasmatic, no gene assigned.
- R406 [cytosol] => R406 [periplasm]. beta-glucuronidase reaction product export R406, periplasmatic, no gene assigned.
- R406 [extracellular space] <=> R406 [periplasm]. R406 diffusion extracellular to periplasm, no gene assigned.
- Glucuronide R529 [extracellular space] <=> Glucuronide R529 [periplasm]. Glucuronide R529 diffusion extracellular to periplasm, no gene assigned.
- H+ [periplasm] + Glucuronide R529 [periplasm] => H+ [cytosol] + Glucuronide R529 [cytosol]. Glucuronate transport in via proton symport Glucuronide R529, periplasmatic, no gene assigned.
- R529 [cytosol] => R529 [periplasm]. beta-glucuronidase reaction product export R529, periplasmatic, no gene assigned.
- R529 [extracellular space] <=> R529 [periplasm]. R529 diffusion extracellular to periplasm, no gene assigned.
- R788 (Fostamatinib) [extracellular space] <=> R788 (Fostamatinib) [periplasm]. R788 (Fostamatinib) diffusion extracellular to periplasm, no gene assigned.
- regorafenib-N-ß-glucuronide [extracellular space] <=> regorafenib-N-ß-glucuronide [periplasm]. regorafenib-N-?î?Ö-glucuronide diffusion extracellular to periplasm, no gene assigned.
- H+ [periplasm] + regorafenib-N-ß-glucuronide [periplasm] => H+ [cytosol] + regorafenib-N-ß-glucuronide [cytosol]. Glucuronate transport in via proton symport regorafenib-glucuronide, periplasmatic, no gene assigned.
- Regorafenib [cytosol] => Regorafenib [periplasm]. beta-glucuronidase reaction product export regorafenib, periplasmatic, no gene assigned.
- Regorafenib [extracellular space] <=> Regorafenib [periplasm]. Regorafenib diffusion extracellular to periplasm, no gene assigned.
- Repaglinide Acyl-Beta-D-Glucuronide [extracellular space] <=> Repaglinide Acyl-Beta-D-Glucuronide [periplasm]. Repaglinide Acyl-Beta-D-Glucuronide diffusion extracellular to periplasm, no gene assigned.
- H+ [periplasm] + Repaglinide Acyl-Beta-D-Glucuronide [periplasm] => H+ [cytosol] + Repaglinide Acyl-Beta-D-Glucuronide [cytosol]. Glucuronate transport in via proton symport Repaglinide Acyl-Beta-D-Glucuronide, periplasmatic, no gene assigned.
- Repaglinide [cytosol] => Repaglinide [periplasm]. beta-glucuronidase reaction product export Repaglinide, periplasmatic, no gene assigned.
- Repaglinide [extracellular space] <=> Repaglinide [periplasm]. Repaglinide diffusion extracellular to periplasm, no gene assigned.
- Riboflavin [extracellular space] <=> Riboflavin [periplasm]. Riboflavin diffusion extracellular to periplasm, no gene assigned.
- H+ [periplasm] + Riboflavin [periplasm] <=> H+ [cytosol] + Riboflavin [cytosol]. riboflavin transport in via proton symport reversible, periplasmatic, no gene assigned.
- D-ribose [extracellular space] <=> D-ribose [periplasm]. D-ribose diffusion extracellular to periplasm, no gene assigned.
- ATP [cytosol] + H2O [cytosol] + D-ribose [periplasm] => ADP [cytosol] + H+ [cytosol] + phosphate [cytosol] + D-ribose [cytosol]. D-ribose transport via ABC system, periplasmatic (EC 3.6.3.17), no gene assigned.
- ATP [cytosol] + H2O [cytosol] + D-ribose [cytosol] => ADP [cytosol] + H+ [cytosol] + phosphate [cytosol] + D-ribose [periplasm]. D-ribose transport out via ABC system, periplasmatic, no gene assigned.
- L-Rhamnose [extracellular space] <=> L-Rhamnose [periplasm]. L-Rhamnose diffusion extracellular to periplasm, no gene assigned.
- H+ [periplasm] + L-Rhamnose [periplasm] <=> H+ [cytosol] + L-Rhamnose [cytosol]. L-rhamnose transport via proton symport, periplasmatic, no gene assigned.
- SKF 104557 Carbamyl Glucuronide [extracellular space] <=> SKF 104557 Carbamyl Glucuronide [periplasm]. SKF 104557 Carbamyl Glucuronide diffusion extracellular to periplasm, no gene assigned.
- H+ [periplasm] + SKF 104557 Carbamyl Glucuronide [periplasm] => H+ [cytosol] + SKF 104557 Carbamyl Glucuronide [cytosol]. Glucuronate transport in via proton symport SKF 104557 Carbamyl Glucuronide, periplasmatic, no gene assigned.
- SKF 104557 (N-Despropyl Ropinirole) [cytosol] => SKF 104557 (N-Despropyl Ropinirole) [periplasm]. beta-glucuronidase reaction product export SKF 104557  (N-Despropyl Ropinirole), periplasmatic, no gene assigned.
- SKF 104557 (N-Despropyl Ropinirole) [extracellular space] <=> SKF 104557 (N-Despropyl Ropinirole) [periplasm]. SKF 104557  (N-Despropyl Ropinirole) diffusion extracellular to periplasm, no gene assigned.
- SKF 96990 Glucuronide [extracellular space] <=> SKF 96990 Glucuronide [periplasm]. SKF 96990 Glucuronide diffusion extracellular to periplasm, no gene assigned.
- H+ [periplasm] + SKF 96990 Glucuronide [periplasm] => H+ [cytosol] + SKF 96990 Glucuronide [cytosol]. Glucuronate transport in via proton symport SKF 96990 Glucuronide, periplasmatic, no gene assigned.
- SKF 96990 [cytosol] => SKF 96990 [periplasm]. beta-glucuronidase reaction product export SKF 96990, periplasmatic, no gene assigned.
- SKF 96990 [extracellular space] <=> SKF 96990 [periplasm]. SKF 96990 diffusion extracellular to periplasm, no gene assigned.
- SKF 89124 Glucuronide [extracellular space] <=> SKF 89124 Glucuronide [periplasm]. SKF 89124 Glucuronide diffusion extracellular to periplasm, no gene assigned.
- H+ [periplasm] + SKF 89124 Glucuronide [periplasm] => H+ [cytosol] + SKF 89124 Glucuronide [cytosol]. Glucuronate transport in via proton symport SKF 89124 Glucuronide, periplasmatic, no gene assigned.
- Hydroxy Ropinirole [cytosol] => Hydroxy Ropinirole [periplasm]. beta-glucuronidase reaction product export Hydroxy Ropinirole, periplasmatic, no gene assigned.
- Hydroxy Ropinirole [extracellular space] <=> Hydroxy Ropinirole [periplasm]. Hydroxy Ropinirole diffusion extracellular to periplasm, no gene assigned.
- rosuvastatin-glucuronide [extracellular space] <=> rosuvastatin-glucuronide [periplasm]. rosuvastatin-glucuronide diffusion extracellular to periplasm, no gene assigned.
- H+ [periplasm] + rosuvastatin-glucuronide [periplasm] => H+ [cytosol] + rosuvastatin-glucuronide [cytosol]. Glucuronate transport in via proton symport rosuvastatin-glucuronide, periplasmatic, no gene assigned.
- rosuvastatin [cytosol] => rosuvastatin [periplasm]. beta-glucuronidase reaction product export rosuvastatin, periplasmatic, no gene assigned.
- rosuvastatin [extracellular space] <=> rosuvastatin [periplasm]. rosuvastatin diffusion extracellular to periplasm, no gene assigned.
- R-6-Hydroxywarfarin Glucuronate [extracellular space] <=> R-6-Hydroxywarfarin Glucuronate [periplasm]. R-6-Hydroxywarfarin Glucuronate diffusion extracellular to periplasm, no gene assigned.
- R-6-Hydroxywarfarin Glucuronate [periplasm] + H+ [periplasm] => R-6-Hydroxywarfarin Glucuronate [cytosol] + H+ [cytosol]. Glucuronate transport in via proton symport R-6-Hydroxywarfarin Glucuronate, periplasmatic, no gene assigned.
- R-6-Hydroxywarfarin [cytosol] => R-6-Hydroxywarfarin [periplasm]. beta-glucuronidase reaction product export R-6-Hydroxywarfarin, periplasmatic, no gene assigned.
- R-6-Hydroxywarfarin [extracellular space] <=> R-6-Hydroxywarfarin [periplasm]. R-6-Hydroxywarfarin diffusion extracellular to periplasm, no gene assigned.
- R-7-Hydroxy Warfarin Glucuronate [extracellular space] <=> R-7-Hydroxy Warfarin Glucuronate [periplasm]. R-7-Hydroxy Warfarin Glucuronate diffusion extracellular to periplasm, no gene assigned.
- R-7-Hydroxy Warfarin Glucuronate [periplasm] + H+ [periplasm] => R-7-Hydroxy Warfarin Glucuronate [cytosol] + H+ [cytosol]. Glucuronate transport in via proton symport R-7-Hydroxy Warfarin Glucuronate, periplasmatic, no gene assigned.
- R-7-Hydroxywarfarin [cytosol] => R-7-Hydroxywarfarin [periplasm]. beta-glucuronidase reaction product export R-7-Hydroxywarfarin, periplasmatic, no gene assigned.
- R-7-Hydroxywarfarin [extracellular space] <=> R-7-Hydroxywarfarin [periplasm]. R-7-Hydroxywarfarin diffusion extracellular to periplasm, no gene assigned.
- R-8-Hydroxywarfarin Glucuronate [extracellular space] <=> R-8-Hydroxywarfarin Glucuronate [periplasm]. R-8-Hydroxywarfarin Glucuronate diffusion extracellular to periplasm, no gene assigned.
- R-8-Hydroxywarfarin Glucuronate [periplasm] + H+ [periplasm] => R-8-Hydroxywarfarin Glucuronate [cytosol] + H+ [cytosol]. Glucuronate transport in via proton symport R-8-Hydroxywarfarin Glucuronate, periplasmatic, no gene assigned.
- R-8-Hydroxywarfarin [cytosol] => R-8-Hydroxywarfarin [periplasm]. beta-glucuronidase reaction product export R-8-Hydroxywarfarin, periplasmatic, no gene assigned.
- R-8-Hydroxywarfarin [extracellular space] <=> R-8-Hydroxywarfarin [periplasm]. R-8-Hydroxywarfarin diffusion extracellular to periplasm, no gene assigned.
- Salicin [extracellular space] <=> Salicin [periplasm]. Salicin diffusion extracellular to periplasm, no gene assigned.
- Phosphoenolpyruvate [cytosol] + Salicin [periplasm] => Pyruvate [cytosol] + Salicin 6-phosphate [cytosol]. salicin transport via PEP:Pyr PTS, periplasmatic, no gene assigned.
- D-glucitol [extracellular space] <=> D-glucitol [periplasm]. D-glucitol diffusion extracellular to periplasm, no gene assigned.
- Phosphoenolpyruvate [cytosol] + D-glucitol [periplasm] => Pyruvate [cytosol] + D-Sorbitol 6-phosphate [cytosol]. D sorbitol transport via PEPPyr PTS, periplasmatic, no gene assigned.
- Sb-611855 (Intermediate Of M3) [cytosol] => Sb-611855 (Intermediate Of M3) [periplasm]. beta-glucuronidase reaction product export Sb-611855 (Intermediate Of M3), periplasmatic, no gene assigned.
- Sb-611855 (Intermediate Of M3) [extracellular space] <=> Sb-611855 (Intermediate Of M3) [periplasm]. Sb-611855 (Intermediate Of M3) diffusion extracellular to periplasm, no gene assigned.
- Sb_Y (Intermediate Of M4) [cytosol] => Sb_Y (Intermediate Of M4) [periplasm]. beta-glucuronidase reaction product export Sb_Y (Intermediate Of M4), periplasmatic, no gene assigned.
- Sb_Y (Intermediate Of M4) [extracellular space] <=> Sb_Y (Intermediate Of M4) [periplasm]. Sb_Y (Intermediate Of M4) diffusion extracellular to periplasm, no gene assigned.
- SCH 488128 [extracellular space] <=> SCH 488128 [periplasm]. SCH 488128 diffusion extracellular to periplasm, no gene assigned.
- H+ [periplasm] + SCH 488128 [periplasm] => H+ [cytosol] + SCH 488128 [cytosol]. Glucuronate transport in via proton symport SCH 488128, periplasmatic, no gene assigned.
- SCH 57871 Glucuronide [extracellular space] <=> SCH 57871 Glucuronide [periplasm]. SCH 57871 Glucuronide diffusion extracellular to periplasm, no gene assigned.
- H+ [periplasm] + SCH 57871 Glucuronide [periplasm] => H+ [cytosol] + SCH 57871 Glucuronide [cytosol]. Glucuronate transport in via proton symport SCH 57871 Glucuronide, periplasmatic, no gene assigned.